SRR9275499.asm1 (Gibbons-Lab/2021_microbiome_course_data): Galactose metabolism
Organism: an organism or community that the file does not name
3 reactions and 2 genes.
The model file names no subsystems; reactions are grouped by the subsystem or pathway that their identifiers have in BiGG, VMH, KEGG or MetaCyc, so a group may be only a fragment of its pathway.

1. Galactose-6-phosphate isomerase
   D-Galactose 6-phosphate ⇌ D-Tagatose 6-phosphate  (cytosol)

2. Galactose 1 phosphate uridylyltransferase, EC 2.7.7.10, 2.7.7.64
   Alpha-D-Galactose 1-phosphate + H+ + UTP ⇌ Diphosphate + UDPgalactose  (cytosol)
   Genes: k141_44_13

3. Raffinose galactohydrolase, EC 3.2.1.22
   H2O + Raffinose → D-Galactose + Sucrose  (cytosol)
   Genes: k141_65_47